Energy Metabolism in Thermotoga maritima MSB8
Subsystem of iLJ478_20260310_9764 (ranaabarghout/kinGEMs), a genome-scale metabolic model of Thermotoga maritima MSB8. It holds 6 reactions and 24 genes.
The model file names no subsystems; reactions are grouped by the subsystem or pathway that their identifiers have in BiGG, VMH, KEGG or MetaCyc, so a group may be only a fragment of its pathway.

reaction | equation | compartment | EC | gene rule | PMID
Quinon:iron(III) oxidoreductase | 2 Iron (Fe3+) [extracellular space] + Ubiquinol [cytosol] -> 2 Fe2+ [extracellular space] + 2 H+ [extracellular space] + Ubiquinone [cytosol] | several | - | - | -
Ferredoxin NADH linked hydrogenase | Ferredoxin (reduced form 4:2) + 3 H+ + NADH -> Ferredoxin (oxidized form 4:2) + 2 Hydrogen + NAD+ | cytosol | - | TM1426 and TM1425 and TM1424 | -
NADH dehydrogenase | 3 H+ [cytosol] + NADH [cytosol] + Ubiquinone [cytosol] -> 2 H+ [extracellular space] + NAD+ [cytosol] + Ubiquinol [cytosol] | several | - | TM1216 or TM1215 or TM0201 or TM1213 or TM1105 or TM1212 or TM1214 or TM1211 or TM0228 or TM0010 or TM0012 | -
Sulfide dehydrogenase | H+ + NADPH + Sulfur -> Hydrogen sulfide + NADP+ | cytosol | 1.8.1.18 | - | -
Succinate dehydrogenase cytochrome b | FADH2 + Ubiquinone -> FAD + Ubiquinol | cytosol | - | TM0427 or TM0428 | -
ATP synthase (10 protons for three ATP) | 3 ADP [cytosol] + 10 H+ [extracellular space] + 3 Phosphate [cytosol] -> 3 ATP [cytosol] + 3 H2O [cytosol] + 7 H+ [cytosol] | several | - | TM1612 and TM1616 and atpC and TM1610 and TM1615 and TM1614 and TM1611 and TM1613 | -